Pentose phosphate pathway in an organism or community that the file does not name
Subsystem of Metapenta model (FLAGlab/MetaPeNTACore), a genome-scale metabolic model of an organism or community that the file does not name. It holds 16 reactions.
The model file names no subsystems; reactions are grouped by the subsystem or pathway that their identifiers have in BiGG, VMH, KEGG or MetaCyc, so a group may be only a fragment of its pathway.

1. D-ribose 1,5-phosphomutase
   alpha-D-Ribose 1-phosphate; <-> D-Ribose 5-phosphate;

2. ATP:D-ribose-5-phosphate diphosphotransferase
   ATP; + D-Ribose 5-phosphate; <-> AMP; + 5-Phospho-alpha-D-ribose 1-diphosphate;

3. ATP:D-ribose 5-phosphotransferase
   ATP; + D-Ribose <-> ADP; + D-Ribose 5-phosphate;

4. ATP:D-gluconate 6-phosphotransferase
   ATP; + D-Gluconic acid; <-> ADP; + 6-Phospho-D-gluconate

5. ATP:2-deoxy-D-ribose 5-phosphotransferase
   2-Deoxy-D-ribose 5-phosphate + ADP; <-> Deoxyribose; + ATP;

6. 6-phospho-D-gluconate:NADP+ 2-oxidoreductase (decarboxylating)
   6-Phospho-D-gluconate + NADP+; <-> D-Ribulose 5-phosphate + CO2; + NADPH; + H+;

7. beta-D-glucose-6-phosphate:NADP+ 1-oxoreductase
   beta-D-Glucose 6-phosphate + NADP+; <-> D-Glucono-1,5-lactone 6-phosphate; + NADPH; + H+;

8. 6-phospho-D-glucono-1,5-lactone lactonohydrolase
   D-Glucono-1,5-lactone 6-phosphate; + H2O; <-> 6-Phospho-D-gluconate

9. D-ribose-5-phosphate aldose-ketose-isomerase
   D-Ribose 5-phosphate; <-> D-Ribulose 5-phosphate

10. D-ribulose-5-phosphate 3-epimerase
   D-Ribulose 5-phosphate <-> D-Xylulose 5-phosphate

11. sedoheptulose-7-phosphate:D-glyceraldehyde-3-phosphate glycolaldehyde transferase
   Sedoheptulose 7-phosphate; + D-Glyceraldehyde 3-phosphate; <-> D-Ribose 5-phosphate; + D-Xylulose 5-phosphate

12. beta-D-fructose 6-phosphate:D-glyceraldehyde-3-phosphate glycolaldehyde transferase
   beta-D-Fructose 6-phosphate; + D-Glyceraldehyde 3-phosphate; <-> D-Erythrose 4-phosphate + D-Xylulose 5-phosphate

13. sedoheptulose-7-phosphate:D-glyceraldehyde-3-phosphate glyceronetransferase
   Sedoheptulose 7-phosphate; + D-Glyceraldehyde 3-phosphate; <-> D-Erythrose 4-phosphate + beta-D-Fructose 6-phosphate;

14. sedoheptulose-7-phosphate:D-glyceraldehyde-3-phosphate glyceronetransferase
   Sedoheptulose 7-phosphate; + D-Glyceraldehyde 3-phosphate; <-> D-Erythrose 4-phosphate + D-Fructose 6-phosphate;

15. D-arabino-hex-3-ulose-6-phosphate isomerase
   D-arabino-Hex-3-ulose 6-phosphate; <-> beta-D-Fructose 6-phosphate;

16. 2-dehydro-3-deoxy-6-phospho-D-gluconate D-glyceraldehyde-3-phosphate-lyase (pyruvate-forming)
   2-Dehydro-3-deoxy-6-phospho-D-gluconate; <-> D-Glyceraldehyde 3-phosphate; + Pyruvate;